EMBL GEMs Porphyromonas somerae DSM 23386, a genome-scale metabolic model of Porphyromonas somerae DSM 23386: subsystems with one or two reactions
The model file names no subsystems; reactions are grouped by the subsystem or pathway that their identifiers have in BiGG, VMH, KEGG or MetaCyc, so a group may be only a fragment of its pathway.

Butanoate metabolism
1. 4-hydroxybutanoyl-CoA dehydratase
   4-Hydroxybutanoyl-CoA → H2O + Vinylacetyl-CoA  (cytosol)
   Genes: MWL85_RS06500 [WP_018027584_1]
2. HCO3 equilibration reaction, EC 4.2.1.1
   CO2 + H2O ⇌ H+ + Bicarbonate  (cytosol)
   Genes: none (spontaneous)

Aminosugars metabolism
1. Phosphoacetylglucosamine mutase, EC 5.4.2.3
   N-Acetyl-D-glucosamine 6-phosphate ⇌ N-Acetyl-D-glucosamine 1-phosphate  (cytosol)

Fatty Acid Degradation
1. Acyl-CoA dehydrogenase (butanoyl-CoA), EC 1.3.99.2
   Crotonoyl-CoA + H+ + NADH → Butanoyl-CoA + NAD+  (cytosol)
   Genes: MWL85_RS07995 [WP_018027939_1]
2. Acyl-CoA dehydrogenase (hexanoyl-CoA), EC 1.3.1.44
   H+ + Trans-Hex-2-enoyl-CoA + NADH → Hexanoyl-CoA (n-C6:0CoA) + NAD+  (cytosol)
   Genes: MWL85_RS07995 [WP_018027939_1]

Nucleotides
1. Adenylate kinase (d form)
   DAMP + DATP ⇌ 2 DADP  (cytosol)
   Genes: MWL85_RS06235 [WP_018028924_1]

Coenzymes and prosthetic groups
1. 4 amino 5 hydroxymethyl 2 methylpyrimidine synthetase
   5-amino-1-(5-phospho-D-ribosyl)imidazole + H2O → 4-Amino-5-hydroxymethyl-2-methylpyrimidine + Glycolaldehyde + 0.5 O2 + Phosphate  (cytosol)
   Genes: WP_018028296.1

IMP Biosynthesis
1. Phosphoribosylaminoimidazole carboxylase, EC 4.1.1.21
   5-amino-1-(5-phospho-D-ribosyl)imidazole + CO2 ⇌ 5-amino-1-(5-phospho-D-ribosyl)imidazole-4-carboxylate + H+  (cytosol)
   Genes: WP_040575678.1

Stickland Reaction
1. D-alanine transaminase, EC 2.6.1.21
   2-Oxoglutarate + D-Alanine ⇌ D-Glutamate + Pyruvate  (cytosol)

1 2 Propanediol Catabolism
1. Alcohol dehydrogenase Propanal, EC 1.1.1.202
   H+ + NADH + Propanal ⇌ NAD+ + 1-Propanol  (cytosol)
   Genes: MWL85_RS06515 [WP_018027587_1]

Purine metabolism
1. Allantoin transport in via proton symport
   Allantoin [extracellular space] + H+ [extracellular space] ⇌ Allantoin [cytosol] + H+ [cytosol]

Glycine, serine and threonine metabolism
1. Betaine-aldehyde dehydrogenase, EC 1.2.1.8
   Betaine aldehyde + H2O + NAD+ → Glycine betaine + 2 H+ + NADH  (cytosol)
2. Glycine-cleavage complex, EC 1.4.4.2
   Glycine + H+ + Lipoylprotein → CO2 + S Aminomethyldihydrolipoylprotein  (cytosol)

Aromatic Compounds Degradation, B Ketoadipate pathway
1. Benzoate 1,2-dioxygenase, EC 1.14.12.10
   H+ + NADH + O2 + Benzoate → NAD+ + Cis-1,2-Dihydroxycyclohexa-3,5-diene-1-carboxylate  (cytosol)
2. 1,2-dihydrodihydroxybenzoate dehydrogenase, EC 1.3.1.25
   NAD+ + Cis-1,2-Dihydroxycyclohexa-3,5-diene-1-carboxylate → CO2 + NADH + Catechol  (cytosol)

Other Amino Acid Metabolism
1. Choline dehydrogenase, EC 1.1.1.1
   Choline + NAD+ → Betaine aldehyde + H+ + NADH  (cytosol)
   Genes: WP_018027588.1

Pyrimidine metabolism
1. DCMP deaminase, EC 3.5.4.12
   DCMP + H+ + H2O ⇌ DUMP + Ammonium  (cytosol)
   Genes: MWL85_RS06200 [WP_018028917_1]
2. Uridine kinase (ITP:Uridine), EC 2.7.1.48
   ITP + Uridine → H+ + IDP + UMP  (cytosol)
   Genes: WP_018028513.1

Lysine biosynthesis
1. Dihydrodipicolinate reductase (NADH) reversible, EC 1.3.1.26
   2,3-Dihydrodipicolinate + H+ + NADH ⇌ NAD+ + 2,3,4,5-Tetrahydrodipicolinate  (cytosol)
   Genes: WP_026161706.1

Folate biosynthesis
1. Dihydroneopterin aldolase
   Dihydroneopterin → Glycolaldehyde + 2 Amino 4 hydroxy 6 hydroxymethyl 7 8 dihydropteridine  (cytosol)
2. PABB, EC 2.6.1.85
   Chorismate + Ammonium → 4-amino-4-deoxychorismate + H2O  (cytosol)
   Genes: WP_018028119.1

Riboflavin metabolism
1. GTP cyclohydrolase II
   GTP + 3 H2O → Formate + 2 H+ + Diphosphate + 2 5 Diamino 6 hydroxy 4 5 phosphoribosylamino pyrimidine  (cytosol)
   Genes: WP_018028810.1
2. Diaminohydroxyphosphoribosylaminopyrimidine deaminase
   H+ + H2O + 2 5 Diamino 6 hydroxy 4 5 phosphoribosylamino pyrimidine → 5-Amino-6-(5'-phosphoribosylamino)uracil + Ammonium  (cytosol)
   Genes: WP_018028747.1

Tetrahydrobiopterin
1. 6,7-dihydropteridine reductase, EC 1.5.1.34
   H+ + NADH + 6,7-Dihydrobiopterin → NAD+ + Tetrahydrobiopterin  (cytosol)
   Genes: WP_018029014.1

Polyprenyl Metabolism
1. Decaprenyl synthase, EC 2.5.1.91
   Farnesyl diphosphate + 7 Isopentenyl diphosphate → 7 Diphosphate + All trans Decaprenyl diphosphate  (cytosol)
   Genes: WP_018028327.1
2. Undecaprenyl-diphosphate synthase
   Isopentenyl diphosphate + All trans Decaprenyl diphosphate → Diphosphate + Undecaprenyl diphosphate  (cytosol)
   Genes: WP_018028327.1

Pyrimidine catabolism
1. Dihydrouracil dehydrogenase (NADP), EC 1.3.1.2
   5,6-dihydrouracil + NADP+ ⇌ H+ + NADPH + Uracil  (cytosol)
   Genes: WP_018028606.1

Fatty acid activation
1. Fatty acid  CoA ligase  hexadecanoate, EC 6.2.1.3
   ATP + CoA + Hexadecanoate (n-C16:0) → AMP + Palmitoyl-CoA (n-C16:0CoA) + Diphosphate  (cytosol)
   Genes: WP_018027771.1

Fatty Acid Metabolism
1. FAO10
   ATP + 9 CoA + 7 FAD + 8 H2O + 8 NAD+ + Octadecenoate (n-C18:1) → 9 Acetyl-CoA + AMP + 7 FADH2 + 8 H+ + 8 NADH + Diphosphate  (cytosol)
2. Fatty acid oxidation (octadecanoate)
   ATP + 9 CoA + 8 FAD + 8 H2O + 8 NAD+ + Octadecanoate (n-C18:0) → 9 Acetyl-CoA + AMP + 8 FADH2 + 8 H+ + 8 NADH + Diphosphate  (cytosol)

Methane metabolism
1. Formate dehydrogenase, EC 1.2.1.2
   Formate + NAD+ → CO2 + NADH  (cytosol)

Respiratory chain
1. FRDO, EC 1.18.1.2
   NADP+ + Reduced ferredoxin ⇌ H+ + NADPH + Oxidized ferredoxin  (cytosol)
   Genes: WP_018027565.1 and WP_018027566.1

Citric Acid Cycle
1. Fumarase, EC 4.2.1.2
   Fumarate + H2O ⇌ L-Malate  (cytosol)
   Genes: WP_018028132.1 or (WP_018029172.1 and MWL85_RS05335 [WP_018029173_1])
2. Malate dehydrogenase, EC 1.1.1.37
   L-Malate + NAD+ ⇌ H+ + NADH + Oxaloacetate  (cytosol)
   Genes: MWL85_RS09190 [WP_018027886_1]

One carbon pool by folate
1. Glycine cleavage complex, EC 2.1.2.10
   5,6,7,8-Tetrahydrofolate + S Aminomethyldihydrolipoylprotein → 5,10-Methylenetetrahydrofolate + Ammonium + Dihydrolipolprotein  (cytosol)
   Genes: gcvT [WP_018028068_1] or (gcvH [WP_018027591_1] and gcvT [WP_018028068_1])

Energy Metabolism
1. Ferredoxin NADPH linked hydrogenase
   2 H2 + NADP+ + Ferredoxin (oxidized form 4:2) ⇌ 3 H+ + NADPH + Ferredoxin (reduced form 4:2)  (cytosol)

Starch and sucrose metabolism
1. Alpha glucosidase, EC 3.2.1.20
   H2O + Maltose → 2 D-Glucose  (cytosol)
   Genes: WP_018027632.1

Terpenoid backbone biosynthesis
1. 2C-methyl-D-erythritol 2,4 cyclodiphosphate dehydratase
   2-C-methyl-D-erythritol 2,4-cyclodiphosphate + NADPH → 1-hydroxy-2-methyl-2-(E)-butenyl 4-diphosphate + H2O + NADP+  (cytosol)
   Genes: WP_018028589.1

Nicotinate and nicotinamide metabolism
1. NAPRTase, EC 2.4.2.11
   H+ + Nicotinate + 5-Phospho-alpha-D-ribose 1-diphosphate → Nicotinate D-ribonucleotide + Diphosphate  (cytosol)
   Genes: WP_018028592.1

Biomass and maintenance functions
1. Nucleoside-triphosphatase (ATP), EC 3.6.4.9
   ATP + H2O → ADP + H+ + Phosphate  (cytosol)
   Genes: WP_018028398.1 or WP_018028621.1 or WP_018029284.1
2. ATP maintenance requirement, EC 3.6.1.15, 3.6.1.3, 3.6.1.5
   ATP + H2O → ADP + H+ + Phosphate  (cytosol)
   Genes: none (spontaneous)

Nitrite metabolism
1. NTRARz
   Nitrate + Reduced thioredoxin → H2O + Nitrite + Oxidized thioredoxin  (cytosol)
   Genes: MWL85_RS07320 [WP_018027700_1]

TCA cycle
1. 2-oxoglutarate synthase (rev), EC 1.2.7.3
   2-Oxoglutarate + CoA + H+ + Oxidized ferredoxin → CO2 + Succinyl-CoA + Reduced ferredoxin  (cytosol)
2. Pyruvate carboxylase, EC 6.4.1.1
   ATP + Bicarbonate + Pyruvate → ADP + H+ + Oxaloacetate + Phosphate  (cytosol)
   Genes: WP_018029299.1

Aromatic Acid Breakdown
1. Phenylacetic acid transport via outer membrane porin
   Phenylacetic acid [extracellular space] ⇌ Phenylacetic acid [periplasm]
   Genes: WP_026161747.1

Homogentisate Pathway
1. L-Phenylalanine,tetrahydrobiopterin:oxygen oxidoreductase (4-hydroxylating) Phenylalanine, tyrosine and tryptophan biosynthesis EC:1.14.16.1
   O2 + L-Phenylalanine + Tetrahydrobiopterin → H2O + L-Tyrosine + 6,7-Dihydrobiopterin  (cytosol)

Respiration
1. Polyphosphate kinase
   ATP + Diphosphate → ADP + Inorganic triphosphate  (cytosol)
   Genes: WP_018029012.1
2. Polyphosphate kinase
   ATP + Phosphate → ADP + Diphosphate  (cytosol)
   Genes: WP_018029012.1

Vitamin B6 metabolism
1. Pyridoxine oxidase, EC 1.4.3.5
   O2 + Pyridoxine → Hydrogen peroxide + Pyridoxal  (cytosol)
   Genes: pdxH [WP_018028196_1]

Pyridoxine Metabolism
1. Pyridoxal oxidase, EC 1.4.3.5
   2 Hydrogen peroxide + Pyridoxamine → 2 H2O + Ammonium + 0.5 O2 + Pyridoxal  (cytosol)
   Genes: pdxH [WP_018028196_1]

Pentose and glucuronate interconversions
1. RBK Dr, EC 2.7.1.16, 2.7.1.47
   ATP + D-Ribulose → ADP + H+ + D-Ribulose 5-phosphate  (cytosol)

Alanine, aspartate and glutamate metabolism
1. Serine-pyruvate aminotransferase, EC 2.6.1.51
   Pyruvate + L-Serine ⇌ L-Alanine + Hydroxypyruvate  (cytosol)

Oxidoreduction of electron transfer metabolites
1. Succinyl-coA reductase (NADPH), EC 1.2.1.76
   H+ + NADPH + Succinyl-CoA ⇌ CoA + NADP+ + Succinic semialdehyde  (cytosol)

Cofactor and Prosthetic Group Metabolism
1. Hydrogen peroxide reductase (thioredoxin), EC 1.11.1.16
   Hydrogen peroxide + Reduced thioredoxin → 2 H2O + Oxidized thioredoxin  (cytosol)
   Genes: (WP_018027545.1 and WP_018027623.1) or (WP_018027545.1 and WP_018028305.1)

Aromatic Compounds Degradation, Toluene Pathway
1. Toluene monooxygenase  pWW0, EC 1.14.13, 1.14.13.
   H+ + NADH + O2 + Toluene → H2O + NAD+ + Benzyl alcohol  (cytosol)